1392476.3 (emmamglass/PATHGENN): Ascorbate and aldarate metabolism
Organism: Staphylococcus aureus subsp. aureus 6850
4 reactions and 12 genes.
The model file names no subsystems; reactions are grouped by the subsystem or pathway that their identifiers have in BiGG, VMH, KEGG or MetaCyc, so a group may be only a fragment of its pathway.
The model names genes by KEGG entries, such as sam:MW0308. These are probably homologs, not this organism's own genes.

reaction | equation | compartment | EC | gene rule | PMID
rxn07486 | L-Ascorbate + Protein N-pros-phosphohistidine ⇌ L-Ascorbate 6-phosphate + Protein histidine | cytosol | 2.7.1.69 | sam:MW0308 or saue:RSAU_000275 or bcir:C2I06_15950 or pih:UB51_09680 or vpn:A21D_03954 or sue:SAOV_0355c or cdj:BFC22_12200 | -
L-ascorbate 6-phosphate lactonase | H2O + L-Ascorbate 6-phosphate ⇌ 3-keto-L-gulonate-6-phosphate | cytosol | 3.1.1.- | pchi:PC41400_10985 | -
L-Gulono-1,4-lactone lactonohydrolase | L-Gulonolactone + H2O ⇌ Gulonate + H+ | cytosol | 3.1.1.17, 3.1.1.25 | lyg:C1N55_02070 | -
D-Glucuronolactone:NAD+ oxidoreductase | Glucurone + 2 H2O + NAD ⇌ D-Glucarate + NADH + 3 H+ | cytosol | 1.2.1.3 | sue:SAOV_0114 or saue:RSAU_001960 or sue:SAOV_2023 | -